One subsystem of faecalibacterium_taiwanense (brovolia/bacmodel), a genome-scale metabolic model of Faecalibacterium taiwanense: 6 reactions and 6 genes.

- H2O + LACT => D-Glucose + Galactose in the cytosol. Lactose galactohydrolase (EC 3.2.1.108), encoded by scaffold1_size448814_366 or scaffold2_size492260_28 or scaffold4_size319973_139 or scaffold5_size311984_140 or scaffold8_size144476_48 or scaffold8_size144476_74. KEGG R01100, R06114; MetaNetX MNXR101000.
- H2O + beta-Lactose => beta-D-Glucose + beta D-Galactose in the cytosol. Lactose galactohydrolase (EC 3.2.1.108), encoded by scaffold2_size492260_28 or scaffold8_size144476_48.
- H2O + LACT => Galactose + ALPHA-D-GLUCOSE in the cytosol. Lactose galactohydrolase (EC 3.2.1.108), encoded by scaffold1_size448814_366 or scaffold2_size492260_28 or scaffold4_size319973_139 or scaffold5_size311984_140 or scaffold8_size144476_48 or scaffold8_size144476_74.
- H2O + LACT => beta D-Galactose + ALPHA-D-GLUCOSE in the cytosol. Lactose galactohydrolase (EC 3.2.1.108), encoded by scaffold2_size492260_28 or scaffold8_size144476_48.
- H2O + LACT => beta-D-Glucose + beta D-Galactose in the cytosol. Lactase (EC 3.2.1.108), encoded by scaffold2_size492260_28 or scaffold8_size144476_48.
- H2O + beta-Lactose => D-Glucose + Galactose in the cytosol. Lactose galactohydrolase (EC 3.2.1.108), encoded by scaffold2_size492260_28 or scaffold8_size144476_48.

Subsystem: lactose degradation III